Fluorobenzoate degradation - Mesorhizobium sp. NBSH29
KEGG pathway mesn00364
Organism: Mesorhizobium sp. NBSH29
Projected from a reference pathway through KEGG orthologs, so not all of it need apply to this organism.
Only part of this genome's gene assignments is listed here.
Class: Metabolism > Xenobiotics biodegradation and metabolism

Reactions:
  Bromoxynil => 3,5-Dibromo-4-hydroxybenzamide. Bromoxynil + H2O <=> 3,5-Dibromo-4-hydroxybenzamide (R07780, EC 4.2.1.84). Catalysed by nitrile hydratase subunit alpha: nthA (GA830_16375); nitrile hydratase subunit beta: nthB (GA830_16370).
